KBase model GCF_000284615.1: Thiamine metabolism
Organism: Marinobacter nauticus ATCC 49840
5 reactions and 4 genes.
The model file names no subsystems; reactions are grouped by the subsystem or pathway that their identifiers have in BiGG, VMH, KEGG or MetaCyc, so a group may be only a fragment of its pathway.

- ATP + Toxopyrimidine <-> ADP + H+ + 4-Amino-5-phosphomethyl-2-methylpyrimidine in the cytosol. ATP:4-amino-5-hydroxymethyl-2-methylpyrimidine 5-phosphotransferase (EC 2.7.1.49), encoded by thiD. KEGG R03471.
- ATP + H+ + 4-Amino-5-phosphomethyl-2-methylpyrimidine <-> ADP + 4-Amino-2-methyl-5-diphosphomethylpyrimidine in the cytosol. ATP:4-amino-2-methyl-5-phosphomethylpyrimidine phosphotransferase (EC 2.7.4.7), encoded by thiD. KEGG R04509.
- 4-Methyl-5--2-phosphoethyl-thiazole + 4-Amino-2-methyl-5-diphosphomethylpyrimidine <-> PPi + Thiamine phosphate in the cytosol. 2-methyl-4-amino-5-hydroxymethylpyrimidine-diphosphate:4-methyl-5-(2-phosphoethyl)-thiazole 2-methyl-4-aminopyridine-5-methenyltransferase (EC 2.5.1.3), encoded by thiE. KEGG R03223.
- ATP + H+ + Thiamine phosphate <-> ADP + TPP in the cytosol. ATP:thiamin-phosphate phosphotransferase (EC 2.7.4.16), encoded by thiL. KEGG R00617.
- Pyruvate + H+ + Glyceraldehyde3-phosphate -> CO2 + 1-deoxy-D-xylulose5-phosphate in the cytosol. 1-Deoxy-D-xylulose-5-phosphate pyruvate-lyase (carboxylating) (EC 2.2.1.7), encoded by dxs. KEGG R05636.